One subsystem of m9-EX_glc__D_e10.0-deletion_CraContext_Model (extrevaro/e-merlin), a genome-scale metabolic model of Escherichia coli str. K-12 substr. MG1655: 4 reactions and 4 genes.
The model file names no subsystems; reactions are grouped by the subsystem or pathway that their identifiers have in BiGG, VMH, KEGG or MetaCyc, so a group may be only a fragment of its pathway.

- 2 Glyoxylate + H+ -> 2-Hydroxy-3-oxopropanoate + CO2 in the cytosol. Glyoxalate carboligase (EC 4.1.1.47), encoded by gcl.
- ATP C10H12N5O13P3 + (R)-Glycerate -> 3-Phospho-D-glycerate + ADP C10H12N5O10P2 + H+ in the cytosol. Glycerate kinase (EC 2.7.1.31), encoded by glxK.
- Glyoxylate + H+ + NADH -> Glycolate C2H3O3 + NAD+ in the cytosol. Glycolate dehydrogenase (NAD) (EC 1.1.1.26, 1.1.1.29, 1.1.1.79), encoded by ghrA or ghrB.
- Glyoxylate + H+ + NADPH -> Glycolate C2H3O3 + NADP+ in the cytosol. Glycolate dehydrogenase (NADP) (EC 1.1.1.79), encoded by ghrA or ghrB.

Genes: gcl, glxK, ghrA, ghrB

Subsystem: Glyoxylate Metabolism